Cyanoamino acid metabolism in Caldisericum exile (strain DSM 21853 / NBRC 104410 / AZM16c01)
Subsystem of Path2Models BMID000000141653, a genome-scale metabolic model of Caldisericum exile (strain DSM 21853 / NBRC 104410 / AZM16c01). It holds 1 reaction and 2 genes.
The model assigns no subsystems; reactions are grouped by the KEGG pathway of their KEGG reaction, so a group may be only a fragment of its pathway. Arrows are two-way because the pipeline did not curate directions.

1. 5,10-Methylenetetrahydrofolate:glycine hydroxymethyltransferase, EC 2.1.2.1
   (6R)-5,10-methylenetetrahydrofolate + H2O + glycine <=> L-serine + (6S)-5,6,7,8-tetrahydrofolate  (intracellular)
   Genes: CSE_07530 or CSE_13390

Genes: CSE_07530, CSE_13390